Cardiolipin Biosynthesis CL(18:2(9Z,12Z)/18:1(11Z)/18:2(9Z,12Z)/22:6(4Z,7Z,10Z,13Z,16Z,19Z)) (SMP0029345, PW030222)

Organism: Homo sapiens
Category: Metabolic

Reactions:
1. NADH + Dihydroxyacetone phosphate + Hydrogen Ion => NAD + Glycerol 3-phosphate; catalyst: Glycerol-3-phosphate dehydrogenase [NAD(+)], cytoplasmic (GPD1)
2. Linoleoyl-CoA + Glycerol 3-phosphate => Coenzyme A + LPA(18:2(9Z,12Z)/0:0); catalyst: Glycerol-3-phosphate acyltransferase 1, mitochondrial (GPAM)
3. LPA(18:2(9Z,12Z)/0:0) + cis-Vaccenoyl-CoA => Coenzyme A + PA(18:2(9Z,12Z)/18:1(11Z)); catalyst: 1-acyl-sn-glycerol-3-phosphate acyltransferase epsilon (AGPAT5)
4. Cytidine triphosphate + PA(18:2(9Z,12Z)/18:1(11Z)) => CDP-DG(18:2(9Z,12Z)/18:1(11Z)) + Pyrophosphate; catalyst: Phosphatidate cytidylyltransferase 2 (CDS2); EC 2.7.7.41
5. CDP-DG(18:2(9Z,12Z)/18:1(11Z)) + Glycerol 3-phosphate => Cytidine monophosphate + PGP(18:2(9Z,12Z)/18:1(11Z)); catalyst: CDP-diacylglycerol--glycerol-3-phosphate 3-phosphatidyltransferase, mitochondrial (PGS1); EC 2.7.8.5
6. Water + PGP(18:2(9Z,12Z)/18:1(11Z)) => PG(18:2(9Z,12Z)/18:1(11Z)) + Phosphate; catalyst: Phosphatidylglycerophosphatase and protein-tyrosine phosphatase 1 (PTPMT1)
7. PG(18:2(9Z,12Z)/18:1(11Z)) + CDP-DG(18:2(9Z,12Z)/22:6(4Z,7Z,10Z,13Z,16Z,19Z)) => CL(18:2(9Z,12Z)/18:1(11Z)/18:2(9Z,12Z)/22:6(4Z,7Z,10Z,13Z,16Z,19Z)) + Cytidine monophosphate; catalyst: Cardiolipin synthase (CRLS1)

Linked pathways:
Glycolysis via Dihydroxyacetone phosphate

Proteins:
Phosphatidate cytidylyltransferase 2 (CDS2, O95674); Cardiolipin synthase (CRLS1, Q9UJA2); CDP-diacylglycerol--glycerol-3-phosphate 3-phosphatidyltransferase, mitochondrial (PGS1, Q32NB8); Glycerol-3-phosphate acyltransferase 1, mitochondrial (GPAM, Q9HCL2); Glycerol-3-phosphate dehydrogenase [NAD(+)], cytoplasmic (GPD1, P21695); Phosphatidylglycerophosphatase and protein-tyrosine phosphatase 1 (PTPMT1, Q8WUK0); 1-acyl-sn-glycerol-3-phosphate acyltransferase epsilon (AGPAT5, Q9NUQ2)

Metabolites:
CDP-DG(18:2(9Z,12Z)/18:1(11Z)); CDP-DG(18:2(9Z,12Z)/22:6(4Z,7Z,10Z,13Z,16Z,19Z)); CL(18:2(9Z,12Z)/18:1(11Z)/18:2(9Z,12Z)/22:6(4Z,7Z,10Z,13Z,16Z,19Z)); Coenzyme A; Cytidine monophosphate; Cytidine triphosphate; Dihydroxyacetone phosphate; Glycerol 3-phosphate; Hydrogen Ion; LPA(18:2(9Z,12Z)/0:0); Linoleoyl-CoA; NAD; NADH; PA(18:2(9Z,12Z)/18:1(11Z)); PG(18:2(9Z,12Z)/18:1(11Z)); PGP(18:2(9Z,12Z)/18:1(11Z)); Phosphate; Pyrophosphate; Water; cis-Vaccenoyl-CoA

Summary:
Cardiolipin (CL) is an important component of the inner mitochondrial membrane where it constitutes about 20% of the total lipid composition. It is essential for the optimal function of numerous enzymes that are involved in mitochondrial energy metabolism. (Wikipedia) Cardiolipin biosynthesis occurs mainly in the mitochondria, but there also exists an alternative synthesis route for CDP-diacylglycerol that takes place in the endoplasmic reticulum. This second route may supplement this pathway. All membrane-localized enzymes are coloured dark green in the image. First, dihydroxyacetone phosphate (or glycerone phosphate) from glycolysis is used by the cytosolic enzyme glycerol-3-phosphate dehydrogenase [NAD(+)] to synthesize sn-glycerol 3-phosphate. Second, the mitochondrial outer membrane enzyme glycerol-3-phosphate acyltransferase esterifies an acyl-group to the sn-1 position of sn-glycerol 3-phosphate to form 1-acyl-sn-glycerol 3-phosphate (lysophosphatidic acid or LPA). Third, the enzyme 1-acyl-sn-glycerol-3-phosphate acyltransferase converts LPA into phosphatidic acid (PA or 1,2-diacyl-sn-glycerol 3-phosphate) by esterifying an acyl-group to the sn-2 position of the glycerol backbone. PA is then transferred to the inner mitochondrial membrane to continue cardiolipin synthesis. Fourth, magnesium-dependent phosphatidate cytidylyltransferase catalyzes the conversion of PA into CDP-diacylglycerol. Fifth, CDP-diacylglycerol--glycerol-3-phosphate 3-phosphatidyltransferase synthesizes phosphatidylglycerophosphate (PGP). Sixth, phosphatidylglycerophosphatase and protein-tyrosine phosphatase dephosphorylates PGP to form phosphatidylglycerol (PG). Last, cardiolipin synthase catalyzes the synthesis of cardiolipin by transferring a phosphatidyl group from a second CDP-diacylglycerol to PG. It requires a divalent metal cation cofactor.

References:
PMID 16678169, PMID 21173190, PMID 22409430, PMID 18238778, PMID 16460752, PMID 24549054, PMID 7772607, PMID 14702039, PMID 17974005